Ubiquinone and other terpenoid-quinone biosynthesis in Lactobacillus ultunensis DSM 16047
Subsystem of Lactobacillus ultunensis DSM 16047 (Tjmoutinho/Lactobacillus), a genome-scale metabolic model of Lactobacillus ultunensis DSM 16047. It holds 7 reactions and 1 gene.
The model file names no subsystems; reactions are grouped by the subsystem or pathway that their identifiers have in BiGG, VMH, KEGG or MetaCyc, so a group may be only a fragment of its pathway.

- 2-Oxoglutarate + L-Tyrosine ⇌ L-Glutamate + p-hydroxyphenylpyruvate in the cytosol. L-Tyrosine:2-oxoglutarate aminotransferase (EC 2.6.1.1, 2.6.1.5, 2.6.1.57), encoded by 525365_._8_._peg_._862.
- 4-Hydroxybenzoate + Farnesylfarnesylgeraniol → PPi + H+ + 3-Octaprenyl-4-hydroxybenzoate in the cytosol. all-trans-octaprenyl-diphosphate:4-hydroxybenzoate 3-octaprenyltransferase (EC 2.5.1.-, 2.5.1.39), no gene assigned.
- H+ + 3-Octaprenyl-4-hydroxybenzoate → CO2 + 2-Octaprenylphenol in the cytosol. 3-octaprenyl-4-hydroxybenzoate carboxy-lyase (EC 4.1.1.-), no gene assigned.
- S-Adenosyl-L-methionine + 2-Octaprenyl-6-hydroxyphenol → S-Adenosyl-homocysteine + H+ + 2-Octaprenyl-6-methoxyphenol in the cytosol. S-adenosyl-L-methionine:3-(all-trans-octaprenyl)benzene-1,2-diol 2-O-methyltransferase (EC 2.1.1.222), no gene assigned.
- S-Adenosyl-L-methionine + 2-Octaprenyl-6-methoxy-1,4-benzoquinone → S-Adenosyl-homocysteine + H+ + 2-Octaprenyl-3-methyl-6-methoxy-1,4-benzoquinone in the cytosol. rxn03397_c (EC 2.1.1.201), no gene assigned.
- NADPH + O2 + H+ + 2-Octaprenyl-3-methyl-6-methoxy-1,4-benzoquinone → H2O + NADP + 2-Octaprenyl-3-methyl-5-hydroxy-6-methoxy-1,4-benzoquinone in the cytosol. 2-Octaprenyl-3-methyl-6-methoxy-1,4-benzoquinone ,NADPH2:oxygen oxidoreductase (EC 1.14.13.-), no gene assigned.
- S-Adenosyl-L-methionine + 2-Octaprenyl-3-methyl-5-hydroxy-6-methoxy-1,4-benzoquinone → S-Adenosyl-homocysteine + H+ + Ubiquinone-8 in the cytosol. 3-demethylubiquinone-9 3-o-methyltransferase (EC 2.1.1.64), no gene assigned.